One subsystem of Path2Models BMID000000140958, a genome-scale metabolic model of Staphylothermus hellenicus (strain DSM 12710 / JCM 10830 / BK20S6-10-b1 / P8): 17 reactions and 18 genes.
The model assigns no subsystems; reactions are grouped by the KEGG pathway of their KEGG reaction, so a group may be only a fragment of its pathway. Arrows are two-way because the pipeline did not curate directions.

- AMP + fumarate(2-) <-> N(6)-(1,2-dicarboxylatoethyl)-AMP(4-) in the intracellular. N6-(1,2-dicarboxyethyl)AMP AMP-lyase (fumarate-forming) (EC 4.3.2.2), encoded by purB or MetaCyc_GC4A_32_MONOMER. KEGG R01083.
- H(+) + IMP(2-) + L-aspartate(1-) + GTP <-> 2 H(+) + GDP(2-) + N(6)-(1,2-dicarboxylatoethyl)-AMP(4-) + phosphate in the intracellular. IMP:L-aspartate ligase (GDP-forming) (EC 6.3.4.4), encoded by SHELL_RS00170 or MetaCyc_GC4A_34_MONOMER. KEGG R01135.
- H(+) + N-carbamoyl-L-aspartate(2-) + phosphate <-> carbamoyl phosphate(2-) + L-aspartate(1-) in the intracellular. carbamoyl-phosphate:L-aspartate carbamoyltransferase (EC 2.1.3.2), encoded by pyrI or pyrB or MetaCyc_GC4A_226_MONOMER or MetaCyc_GC4A_227_MONOMER. KEGG R01397.
- oxaloacetate + L-glutamate <-> 2-oxoglutarate + L-aspartate(1-) in the intracellular. L-Aspartate:2-oxoglutarate aminotransferase (EC 2.6.1.1), encoded by SHELL_RS02685. KEGG R00355.
- H(+) + 2-oxoglutarate + L-glutamine zwitterion + NADPH <-> NADP(+) + 2 L-glutamate in the intracellular. L-Glutamate:NADP+ oxidoreductase (transaminating) (EC 1.4.1.13), encoded by SHELL_RS06905 or SHELL_RS01530 or SHELL_RS02685. KEGG R00114.
- H(+) + NADH(2-) + 2-oxoglutarate + L-glutamine zwitterion <-> NAD(+) + 2 L-glutamate in the intracellular. L-glutamate:NAD+ oxidoreductase (transaminating) (EC 1.4.1.14), encoded by SHELL_RS06905 or SHELL_RS01530 or SHELL_RS02685. KEGG R00093.
- H2O + NAD(+) + L-glutamate <-> H(+) + NADH(2-) + NH4(+) + 2-oxoglutarate in the intracellular. L-glutamate:NAD+ oxidoreductase (deaminating) (EC 1.4.1.2, 1.4.1.3, 1.4.1.4), encoded by SHELL_RS01530 or SHELL_RS02685 or SHELL_RS06905. KEGG R00243.
- H2O + NADP(+) + L-glutamate <-> H(+) + NH4(+) + 2-oxoglutarate + NADPH in the intracellular. L-Glutamate:NADP+ oxidoreductase (deaminating) (EC 1.4.1.13, 1.4.1.2, 1.4.1.3, 1.4.1.4), encoded by SHELL_RS01530 or SHELL_RS02685 or SHELL_RS06905. KEGG R00248.
- 4-oxobutanoate + L-glutamate <-> 4-aminobutanoate + 2-oxoglutarate in the intracellular. 4-aminobutanoate:2-oxoglutarate aminotransferase (EC 2.6.1.19), encoded by SHELL_RS03995. KEGG R01648.
- 4-oxobutanoate + L-alanine zwitterion <-> 4-aminobutanoate + pyruvate in the intracellular. 4-aminobutyrate transaminase (pyruvate dependent) (EC 2.6.1.-, 2.6.1.96), encoded by SHELL_RS03995. KEGG R10178.
- pyruvate + L-glutamate <-> 2-oxoglutarate + L-alanine zwitterion in the intracellular. L-Alanine:2-oxoglutarate aminotransferase (EC 2.6.1.2), encoded by SHELL_RS02685. KEGG R00258.
- H(+) + L-glutamine zwitterion + ADP + phosphate <-> NH4(+) + ATP + L-glutamate in the intracellular. L-Glutamate:ammonia ligase (ADP-forming) (EC 6.3.1.2), encoded by glnA or MetaCyc_GC4A_660_MONOMER. KEGG R00253.
- L-glutamine zwitterion + beta-D-fructofuranose 6-phosphate(2-) <-> 2-ammonio-2-deoxy-D-glucopyranose 6-phosphate(1-) + L-glutamate in the intracellular. L-glutamine:D-fructose-6-phosphate isomerase (deaminating) (EC 2.6.1.16), encoded by glmS or glmS or MetaCyc_GC4A_17_MONOMER. KEGG R00768.
- H2O + L-glutamine zwitterion <-> NH4(+) + L-glutamate in the intracellular. L-Glutamine amidohydrolase (EC 1.4.1.13, 1.4.7.1, 3.5.1.2, 3.5.1.38, 4.3.3.6, 6.3.5.4, 6.3.5.5), encoded by glnA or MetaCyc_GC4A_694_MONOMER. KEGG R00256.
- H2O + ATP + L-glutamine zwitterion + L-aspartate(1-) <-> H(+) + diphosphate(3-) + AMP + L-asparagine zwitterion + L-glutamate in the intracellular. L-aspartate:L-glutamine amido-ligase (AMP-forming) (EC 6.3.5.4), encoded by SHELL_RS06905. KEGG R00578.
- H2O + 2 ATP + L-glutamine zwitterion + bicarbonate <-> 2 H(+) + carbamoyl phosphate(2-) + 2 ADP + L-glutamate + phosphate in the intracellular. hydrogen-carbonate:L-glutamine amido-ligase (ADP-forming, carbamate-phosphorylating) (EC 6.3.5.5), encoded by MetaCyc_GC4A_694_MONOMER. KEGG R00575.
- 3 H(+) + carbamoyl phosphate(2-) + 2 ADP + phosphate <-> CO(2) + NH4(+) + H2O + 2 ATP in the intracellular. Carbon-dioxide:ammonia ligase (ADP-forming,carbamate-phosphorylating) (EC 6.3.4.16), encoded by arcC. KEGG R00149.

Genes: purB, MetaCyc_GC4A_32_MONOMER, SHELL_RS00170, MetaCyc_GC4A_34_MONOMER, pyrI, pyrB, MetaCyc_GC4A_226_MONOMER, MetaCyc_GC4A_227_MONOMER, SHELL_RS02685, SHELL_RS06905, SHELL_RS01530, SHELL_RS03995, glnA, MetaCyc_GC4A_660_MONOMER, glmS, MetaCyc_GC4A_17_MONOMER, MetaCyc_GC4A_694_MONOMER, arcC

Subsystem: Alanine, aspartate and glutamate metabolism